AGORA2 Vibrio parahaemolyticus SNUVpS 1: Benzoate degradation
Organism: Vibrio parahaemolyticus SNUVpS 1
5 reactions and 8 genes.

reaction | equation | compartment | EC | gene rule | PMID
protocatechuate 3,4-dioxygenase | Protocatechuate + O2 -> 3-Carboxy-cis,cis-muconate + 2 H+ | cytosol | 1.13.11.3 | C748_RS0109935 | -
3-oxoadipyl-CoA thiolase | CoA + 3-Oxoadipyl-CoA -> Acetyl-CoA + Succinyl-CoA | cytosol | 2.3.1.174 | WP_025505030.1 | -
4-carboxymuconolactone decarboxylase | 2-Carboxy-2,5-dihydro-5-oxofuran-2-acetate + H+ -> 5-Oxo-4,5-dihydrofuran-2-acetate + CO2 | cytosol | 4.1.1.44 | WP_031858729.1 or C748_RS0100890 or C748_RS0103180 or WP_017447405.1 | -
3-oxoadipate enol-lactone hydrolase | 5-Oxo-4,5-dihydrofuran-2-acetate + H2O -> 3-Oxoadipate + H+ | cytosol | 3.1.1.24 | C748_RS0120050 | -
muconate cycloisomerase | cis,cis-Muconate + H+ <-> mucolactone | cytosol | 5.5.1.1 | C748_RS0108575 | -

Genes: C748_RS0109935, WP_025505030.1, WP_031858729.1, C748_RS0100890, C748_RS0103180, WP_017447405.1, C748_RS0108575, C748_RS0120050